EMBL GEMs Paracoccus yeei FDAARGOS 252: Sulfur metabolism
Organism: Paracoccus yeei FDAARGOS 252
4 reactions and 5 genes.
The model file names no subsystems; reactions are grouped by the subsystem or pathway that their identifiers have in BiGG, VMH, KEGG or MetaCyc, so a group may be only a fragment of its pathway.

- Adenosine 5'-phosphosulfate + Reduced thioredoxin → AMP + 2 H+ + Sulfite + Oxidized thioredoxin in the cytosol. Adenosine 5'-phosphosulfate reductase; (EC 1.8.4.10), encoded by WP_080620939.1.
- 5 H+ + 3 Nicotinamide adenine dinucleotide phosphate - reduced + Sulfite → 3 H2O + Hydrogen sulfide + 3 Nicotinamide adenine dinucleotide phosphate in the cytosol. Sulfite reductase (NADPH2) (EC 1.8.1.2), encoded by WP_080620940.1 and WP_080620966.1.
- Reduced FMN + O2 + Taurine → Aminoacetaldehyde + FMN + H+ + H2O + Sulfite in the cytosol. FMNH2 dependent monooxygenase, encoded by WP_080620054.1.
- Aminoacetaldehyde + H2O + Nicotinamide adenine dinucleotide → Glycine + 2 H+ + Nicotinamide adenine dinucleotide - reduced in the cytosol. Aminoacetaldehyde oxidation, encoded by adh [WP_051578307_1].

Genes: adh, WP_080620939.1, WP_080620054.1, WP_080620940.1, WP_080620966.1